Riboflavin, FMN and FAD metabolism in Aromatoleum aromaticum EbN1
Subsystem of Azoarcus_sp._EbN1_SEED_model (yw595/SEED), a genome-scale metabolic model of Aromatoleum aromaticum EbN1. It holds 8 reactions and 6 genes.

- 3 H2O + GTP => PPi + Formate + H+ + 2,5-Diamino-6-(5'-phosphoribosylamino)-4-pyrimidineone in the cytosol. GTP 7,8-8,9-dihydrolase (pyrophosphate-forming) (EC 3.5.4.25), encoded by (peg.1083) or (peg.2215).
- H2O + H+ + 2,5-Diamino-6-(5'-phosphoribosylamino)-4-pyrimidineone => NH3 + 5-Amino-6--5-phosphoribosylaminouracil in the cytosol. 2,5-Diamino-6-hydroxy-4-(5-phosphoribosylamino)-pyrimidine (EC 3.5.4.26), encoded by peg.1571.
- NADP + 5-Amino-6--5-phosphoribitylaminouracil <=> NADPH + H+ + 5-Amino-6--5-phosphoribosylaminouracil in the cytosol. 5-amino-6-(5-phosphoribitylamino)uracil:NADP+ 1'-oxidoreductase (EC 1.1.1.193), encoded by peg.1571.
- D-Ribulose5-phosphate => Formate + H+ + 3-4-dihydroxy-2-butanone4-phosphate in the cytosol. 3,4-Dihydroxy-2-butanone 4-phosphate synthase (EC 4.1.99.12), encoded by (peg.1083) or (peg.2215).
- 4--1-D-Ribitylamino-5-aminouracil + 3-4-dihydroxy-2-butanone4-phosphate <=> 2 H2O + Phosphate + H+ + 6-7-Dimethyl-8--1-D-ribityllumazine in the cytosol. 6,7-Dimethyl-8-(1-D-ribityl)lumazine:6,7-dimethyl-8-(1-D-ribityl) (EC 2.5.1.78), encoded by peg.2214.
- 2 6-7-Dimethyl-8--1-D-ribityllumazine => Riboflavin + 4--1-D-Ribitylamino-5-aminouracil in the cytosol. 6,7-Dimethyl-8-(1-D-ribityl)lumazine:6,7-dimethyl-8-(1-D-ribityl) (EC 2.5.1.9), encoded by peg.2216.
- ATP + Riboflavin <=> ADP + FMN in the cytosol. ATP:riboflavin 5'-phosphotransferase (EC 2.7.1.26), encoded by peg.2816.
- ATP + FMN => PPi + FAD in the cytosol. ATP:FMN adenylyltransferase (EC 2.7.7.2), encoded by peg.2816.